Lipopolysaccharide biosynthesis in Helicobacter pylori Hp A 8
Subsystem of AGORA2 Helicobacter pylori Hp A 8, a genome-scale metabolic model of Helicobacter pylori Hp A 8, version 2.01. It holds 31 reactions and 20 genes.
Reactions are grouped by the subsystem they have in other AGORA2 strains.

1. 3-deoxy-D-manno-octulosonic-acid 8-phosphate synthease, reversible, EC 2.5.1.55
   D-Arabinose 5-phosphate + Water + Phosphoenolpyruvate ⇌ 3-Deoxy-D-manno-octulosonate 8-phosphate + hydrogenphosphate  (cytoplasm)
   Genes: DV54_RS09960

2. 3-deoxy-manno-octulosonate-8-phosphatase, EC 3.1.3.45
   Water + 3-Deoxy-D-manno-octulosonate 8-phosphate → 3-Deoxy-D-manno-2-octulosonate + hydrogenphosphate  (cytoplasm)
   Genes: DV54_RS09850 or WP_000593718.1

3. 3-deoxy-manno-octulosonate cytidylyltransferase, EC 2.7.7.38
   CTP + 3-Deoxy-D-manno-2-octulosonate → CMP-3-deoxy-D-manno-octulosonate + Diphosphate  (cytoplasm)
   Genes: DV54_RS03050 or WP_000656939.1 or DV54_RS08030

4. 3-deoxy-D-manno-octulosonic acid transferase, EC 2.4.99.13
   CMP-3-deoxy-D-manno-octulosonate + KDO-lipid IV(A) ⇌ CMP + proton + KDO(2)-lipid IV(A)  (cytoplasm)

5. Endotoxin Synthesis (lauroyl transferase), EC 2.3.1.-
   Dodecanoyl-ACP (n-C12:0ACP) + KDO(2)-lipid IV(A) → acyl carrier protein + KDO(2)-lipid IV(A) with laurate  (cytoplasm)
   Genes: DV54_RS03295

6. Endotoxin Synthesis (myristoyl transferase), EC 2.3.1.-
   KDO(2)-lipid IV(A) with laurate + Myristoyl-ACP (n-C14:0ACP) → acyl carrier protein + KDO(2)-lipid (A)  (cytoplasm)

7. heptosyltransferase I (LPS core synthesis), EC 2.4.1.-
   ADP-L-glycero-D-manno-heptose + KDO(2)-lipid (A) → ADP + proton + heptosyl-kdo2-lipidA  (cytoplasm)
   Genes: DV54_RS03290 or WP_000684699.1

8. heptosyltransferase II (LPS core synthesis), EC 2.4.1.-
   ADP-L-glycero-D-manno-heptose + heptosyl-kdo2-lipidA → ADP + proton + heptosyl-heptosyl-kdo2-lipidA  (cytoplasm)
   Genes: DV54_RS07220 or DV54_RS07690

9. LPS heptose kinase I (LPS core synthesis), EC 2.7.1.166
   ATP + heptosyl-heptosyl-kdo2-lipidA → ADP + proton + phospho-heptosyl-heptosyl-kdo2-lipidA  (cytoplasm)

10. heptosyltransferase III (LPS core synthesis), EC 2.4.1.-
   ADP-L-glycero-D-manno-heptose + phospho-heptosyl-heptosyl-kdo2-lipidA → ADP + proton + heptosyl-phospho-heptosyl-heptosyl-kdo2-lipidA  (cytoplasm)

11. LPS heptose kinase II (LPS core synthesis), EC 2.7.1.167
   ATP + heptosyl-phospho-heptosyl-heptosyl-kdo2-lipidA → ADP + proton + phospho-heptosyl-phospho-heptosyl-heptosyl-kdo2-lipidA  (cytoplasm)

12. 3-deoxy-D-manno-octulosonic acid transferase III (LPS core biosynthesis), EC 2.4.99.12
   CMP-3-deoxy-D-manno-octulosonate + phospho-heptosyl-phospho-heptosyl-heptosyl-kdo2-lipidA → CMP + proton + kdo-phospho-heptosyl-phospho-heptosyl-heptosyl-kdo2-lipidA  (cytoplasm)

13. rhamnosyltransferase I (LPS core biosynthesis), EC 2.4.1.-
   dTDP-L-rhamnose + kdo-phospho-heptosyl-phospho-heptosyl-heptosyl-kdo2-lipidA → dTDP + proton + inner core oligosaccharide lipid A (E coli)  (cytoplasm)

14. glucosyltransferase I (LPS core synthesis), EC 2.4.1.-
   inner core oligosaccharide lipid A (E coli) + UDPglucose → glucosyl-inner core oligosaccharide lipid A + proton + UDP  (cytoplasm)

15. galactosyltransferase I (LPS core synthesis), EC 2.4.1.-
   glucosyl-inner core oligosaccharide lipid A + UDPglucose → galactosyl-glucosyl-inner core oligosaccharide lipid A + proton + UDP  (cytoplasm)

16. glucosyltransferase II (LPS core synthesis), EC 2.4.1.-
   galactosyl-glucosyl-inner core oligosaccharide lipid A + UDPglucose → glucosyl-galactosyl-glucosyl-inner core oligosaccharide lipid A + proton + UDP  (cytoplasm)

17. glucosyltransferase III (LPS core synthesis), EC 2.4.1.-
   glucosyl-galactosyl-glucosyl-inner core oligosaccharide lipid A + UDPglucose → glucosyl-glucosyl-galactosyl-glucosyl-inner core oligosaccharide lipid A + proton + UDP  (cytoplasm)

18. heptosyltransferase IV (LPS core synthesis), EC 2.4.1.56
   ADP-L-glycero-D-manno-heptose + glucosyl-glucosyl-galactosyl-glucosyl-inner core oligosaccharide lipid A → ADP + core oligosaccharide lipid A + proton  (cytoplasm)

19. 3-deoxy-D-manno-octulosonic acid transferase, EC 2.4.99.12
   CMP-3-deoxy-D-manno-octulosonate + 2,3,23-Tetrakis(beta-hydroxymyristoyl)-D-glucosaminyl-1,6-beta-D-glucosamine 1,4-bisphosphate → CMP + proton + KDO-lipid IV(A)  (cytoplasm)

20. 3-Deoxy-D-manno-octulosonate synthase, EC 4.1.2.23
   D-Arabinose + Pyruvate → 3-Deoxy-D-manno-2-octulosonate  (cytoplasm)

21. sedoheptulose 7-phosphate isomerase (reversible), EC 5.3.1.-
   Sedoheptulose 7-phosphate ⇌ D-Glycero-D-manno-heptose 7-phosphate  (cytoplasm)

22. D-glycero-D-manno-heptose 7-phosphate kinase, EC 2.7.1.167, 2.7.7.70
   ATP + D-Glycero-D-manno-heptose 7-phosphate → ADP + D-Glycero-D-manno-heptose 1,7-bisphosphate + proton  (cytoplasm)

23. D-glycero-D-manno-heptose 1,7-bisphosphate phosphatase, EC 3.1.3.82, 3.1.3.83
   D-Glycero-D-manno-heptose 1,7-bisphosphate + Water → D-Glycero-D-manno-heptose 1-phosphate + hydrogenphosphate  (cytoplasm)
   Genes: DV54_RS06000

24. D-glycero-D-manno-hepose 1-phosphate adenyltransferase, EC 2.7.1.167, 2.7.7.70
   ATP + D-Glycero-D-manno-heptose 1-phosphate + proton → ADP-D-glycero-D-manno-heptose + Diphosphate  (cytoplasm)

25. ADP-D-glycero-D-manno-heptose epimerase, EC 5.1.3.20
   ADP-D-glycero-D-manno-heptose → ADP-L-glycero-D-manno-heptose  (cytoplasm)
   Genes: DV54_RS05995

26. dTDP-4-dehydrorhamnose reductase, reversible, EC 1.1.1.133
   dTDP-4-dehydro-6-deoxy-L-mannose(2-) + proton + Nicotinamide adenine dinucleotide phosphate - reduced ⇌ dTDP-L-rhamnose + Nicotinamide adenine dinucleotide phosphate  (cytoplasm)

27. UDP-3-O-acetylglucosamine deacetylase, EC 3.5.1.108
   Water + UDP-3-O-(3-hydroxytetradecanoyl)-N-acetylglucosamine → Acetate + UDP-3-O-(3-hydroxytetradecanoyl)-D-glucosamine  (cytoplasm)
   Genes: WP_000815238.1 or DV54_RS03850

28. UDP-3-O-(3-hydroxymyristoyl)glucosamine acyltransferase, EC 2.3.1.191
   (R)-3-Hydroxytetradecanoyl-[acyl-carrier protein] + UDP-3-O-(3-hydroxytetradecanoyl)-D-glucosamine → acyl carrier protein + proton + UDP-2,3-bis(3-hydroxytetradecanoyl)glucosamine  (cytoplasm)
   Genes: DV54_RS08125

29. Lipid A disaccaride synthase, EC 2.4.1.182
   2,3-Bis(3-hydroxytetradecanoyl)-beta-D-glucosaminyl 1-phosphate + UDP-2,3-bis(3-hydroxytetradecanoyl)glucosamine → proton + Lipid A Disaccharide + UDP  (cytoplasm)
   Genes: DV54_RS06035 or WP_001142296.1

30. Tetraacyldisaccharide 4kinase, EC 2.7.1.130
   ATP + Lipid A Disaccharide → ADP + proton + 2,3,23-Tetrakis(beta-hydroxymyristoyl)-D-glucosaminyl-1,6-beta-D-glucosamine 1,4-bisphosphate  (cytoplasm)
   Genes: WP_000833877.1 or DV54_RS03535

31. UDP-sugar hydrolase, EC 3.6.1.45
   Water + UDP-2,3-bis(3-hydroxytetradecanoyl)glucosamine → 2 proton + 2,3-Bis(3-hydroxytetradecanoyl)-beta-D-glucosaminyl 1-phosphate + UMP  (cytoplasm)